One subsystem of Fischerella-sp-NIES-3754 (paromita98/RECONSTRUCTION-OF-GENOME-SCALE-METABOLIC-MODEL), a genome-scale metabolic model of an organism or community that the file does not name: 5 reactions and 1 gene.

1. L-serine ammonia-lyase, EC 4.3.1.19, 4.2.1.16
   L-Serine => Pyruvate + NH3  (cytosol)

2. L-Serine hydro-lyase (deaminating), EC 4.3.1.17, 4.2.1.13
   L-Serine <=> H2O + Dehydroalanine  (cytosol)

3. 2-Aminoacrylate aminohydrolase, EC 4.3.1.17, 4.2.1.13
   H2O + Dehydroalanine => Pyruvate + NH3  (cytosol)

4. 5,10-Methylenetetrahydrofolate:glycine hydroxymethyltransferase, EC 2.1.2.1
   H2O + Glycine + 5-10-Methylenetetrahydrofolate <=> L-Serine + Tetrahydrofolate  (cytosol)
   Genes: NZ_AP017305_1_3370246_3371526

5. 5,10-methylenetetrahydromethanopterin:glycine hydroxymethyltransferase, EC 2.1.2.1
   L-Serine + H4MPT => H2O + Glycine + 5,10-Methylenetetrahydromethanopterin  (cytosol)
   Genes: NZ_AP017305_1_3370246_3371526

Subsystem: glycine betaine degradation III